One subsystem of IEC1907 (opencobra/cobratoolbox), a genome-scale metabolic model of Homo sapiens: 5 reactions and 14 genes.
The model file names no subsystems; reactions are grouped by the subsystem or pathway that their identifiers have in BiGG, VMH, KEGG or MetaCyc, so a group may be only a fragment of its pathway.

- R total Coenzyme A + Glycerol 3-phosphate -> CoA + lysophosphatidic acid in the cytosol. glycerol-3-phosphate acyltransferase, encoded by GPAM.
- R total 2 coenzyme A + lysophosphatidic acid -> CoA + phosphatidate(2-) in the cytosol. 1-acylglycerol-3-phosphate O-acyltransferase 1, encoded by (AGPAT2) or (GPAT4) or (AGPAT4) or (AGPAT3) or (AGPAT3) or (AGPAT5) or (AGPAT1).
- H2O + phosphatidate(2-) -> phosphate + diglyceride in the cytosol. phosphatidic acid phosphatase, encoded by (PLPP2) or (PLPP1) or (PLPP3) or (PLPP1).
- diglyceride + R total 3 Coenzyme A -> CoA + triglyceride in the cytosol. diacylglycerol acyltransferase, encoded by (DGAT1) or (DGAT2).
- R total Coenzyme A + monoacylglycerol 2 -> CoA + diglyceride in the cytosol. monoacylglycerol acyltransferase, encoded by (MOGAT1) or (MOGAT2).

Subsystem: Triacylglycerol Synthesis